A KEGG organism pathway
Organism: Chlamydia trachomatis L2b/LST (Prokaryotes > Bacteria > Chlamydiota > Chlamydia)
Genes are placed on KEGG's reference pathway by orthology. The organism may not use every step.

Reactions
Nicotinate D-ribonucleotide => Nicotinate D-ribonucleoside. Nicotinate D-ribonucleotide + H2O <=> Nicotinate D-ribonucleoside + Orthophosphate (R03346, EC 3.1.3.5). Catalysed by 5'/3'-nucleotidase: L2BLST_00221.
Nicotinamide D-ribonucleotide => Nicotinamide-beta-riboside. Nicotinamide D-ribonucleotide + H2O <=> Nicotinamide-beta-riboside + Orthophosphate (R02323, EC 3.1.3.5). Catalysed by 5'/3'-nucleotidase: L2BLST_00221.

The pathway described above: Nicotinate and nicotinamide metabolism - Chlamydia trachomatis L2b/LST
KEGG pathway ctrl00760
Class: Metabolism > Metabolism of cofactors and vitamins
